# Cardiolipin Biosynthesis CL(18:4(6Z,9Z,12Z,15Z)/20:5(5Z,8Z,11Z,14Z,17Z)/18:0/18:2(9Z,12Z)) (SMP0660864)

Organism: Rattus norvegicus
Category: Metabolite Pathway / Metabolic

## Summary
Cardiolipin (CL) is an important component of the inner mitochondrial membrane where it constitutes about 20% of the total lipid composition. It is essential for the optimal function of numerous enzymes that are involved in mitochondrial energy metabolism (Wikipedia). Cardiolipin biosynthesis occurs mainly in the mitochondria, but there also exists an alternative synthesis route for CDP-diacylglycerol that takes place in the endoplasmic reticulum. This second route may supplement this pathway. All membrane-localized enzymes are coloured dark green in the image. First, dihydroxyacetone phosphate (or glycerone phosphate) from glycolysis is used by the cytosolic enzyme glycerol-3-phosphate dehydrogenase [NAD(+)] to synthesize sn-glycerol 3-phosphate. Second, the mitochondrial outer membrane enzyme glycerol-3-phosphate acyltransferase esterifies an acyl-group to the sn-1 position of sn-glycerol 3-phosphate to form 1-acyl-sn-glycerol 3-phosphate (lysophosphatidic acid or LPA). Third, the enzyme 1-acyl-sn-glycerol-3-phosphate acyltransferase converts LPA into phosphatidic acid (PA or 1,2-diacyl-sn-glycerol 3-phosphate) by esterifying an acyl-group to the sn-2 position of the glycerol backbone. PA is then transferred to the inner mitochondrial membrane to continue cardiolipin synthesis. Fourth, magnesium-dependent phosphatidate cytidylyltransferase catalyzes the conversion of PA into CDP-diacylglycerol. Fifth, CDP-diacylglycerol--glycerol-3-phosphate 3-phosphatidyltransferase synthesizes phosphatidylglycerophosphate (PGP). Sixth, phosphatidylglycerophosphatase and protein-tyrosine phosphatase dephosphorylates PGP to form phosphatidylglycerol (PG). Last, cardiolipin synthase catalyzes the synthesis of cardiolipin by transferring a phosphatidyl group from a second CDP-diacylglycerol to PG. It requires a divalent metal cation cofactor.

## References
PMID 15057822, PMID 22673903, PMID 15489334, PMID 15632090